One subsystem of AGORA 1.03 Klebsiella sp. 1_1_55, a genome-scale metabolic model of Klebsiella sp. 1_1_55: 37 reactions and 25 genes.

- ATP + Cobinamide + H+ ⇌ Adenosyl cobinamide + triphosphate(5-) in the cytosol. Cobinamide adenyltransferase (EC 2.5.1.17), encoded by 469608.3.peg.3129 or 469608.3.peg.3407 or 469608.3.peg.4771.
- Adenosyl cobinamide + ATP → Adenosyl cobinamide phosphate + ADP + H+ in the cytosol. Adenosyl cobinamide kinase (EC 2.7.1.156), encoded by 469608.3.peg.3097.
- Adenosyl cobinamide phosphate + GTP + H+ → Adenosine-GDP-cobinamide + Diphosphate in the cytosol. Adenosyl cobinamide phosphate guanyltransferase (EC 2.7.7.62), encoded by 469608.3.peg.3097.
- Adenosine-GDP-cobinamide + N1-(alpha-D-ribosyl)-5,6-dimethylbenzimidazole → Adenosylcobalamin + GMP + H+ in the cytosol. Adenosylcobalamin 5-phosphate synthase (EC 2.7.8.26), encoded by 469608.3.peg.180.
- ATP + Cob(I)alamin + H+ ⇌ Adenosylcobalamin + triphosphate(5-) in the cytosol. cob(I)alamin adenosyltransferase (EC 2.5.1.17), encoded by 469608.3.peg.3129 or 469608.3.peg.3407 or 469608.3.peg.4771.
- Adenosyl cobinamide + GTP → Adenosyl cobinamide phosphate + GDP + H+ in the cytosol. Adenosyl cobinamide kinase (GTP), encoded by 469608.3.peg.3097.
- 2 Cob(I)alamin + H+ + NAD+ ⇌ 2 Cob(II)alamin + NADH in the cytosol. NADH cobIIalamin oxidoreductase, encoded by 469608.3.peg.3132.
- 2 S-Adenosyl-L-methionine + Coproporphyrinogen III → 2 CO2 + 2 5-Deoxyadenosine + 2 L-methionine + Protoporphyrinogen IX in the cytosol. Oxygen Independent coproporphyrinogen-III oxidase (EC 1.3.98.3, 1.3.99.22), encoded by 469608.3.peg.4939.
- 3 Fumarate + Protoporphyrinogen IX → Protoporphyrin + 3 Succinate in the cytosol. protoporphyrinogen oxidase (anaerobic) (EC 1.3.3.4), encoded by 469608.3.peg.4949.
- ATP + L-threonine → ADP + H+ + L-Threonine O-3-phosphate in the cytosol. L threonine kinase (EC 2.7.1.177), encoded by 469608.3.peg.3137.
- H+ + L-Threonine O-3-phosphate → D-1-Aminopropan-2-ol O-phosphate + CO2 in the cytosol. threonine-phosphate decarboxylase, encoded by 469608.3.peg.3138.
- adenosyl-cobyric acid + D-1-Aminopropan-2-ol O-phosphate + ATP → Adenosyl cobinamide phosphate + ADP + H+ + phosphate in the cytosol. adenosylcobinamide-phosphate synthase (EC 6.3.1.10), encoded by 469608.3.peg.3113.
- S-Adenosyl-L-methionine + Precorrin 3B → S-Adenosyl-L-homocysteine + 3 H+ + Precorrin 4 in the cytosol. precorrin-3B C17-methyltransferase (EC 2.1.1.131), encoded by 469608.3.peg.3106.
- S-Adenosyl-L-methionine + Precorrin 4 → S-Adenosyl-L-homocysteine + H+ + Precorrin 5 in the cytosol. precorrin-4 C11-methyltransferase (EC 2.1.1.133), encoded by 469608.3.peg.3108.
- H+ + NADPH + Precorrin 6A → NADP+ + Precorrin 6B in the cytosol. precorrin-6A reductase (EC 1.3.1.54), encoded by 469608.3.peg.3105.
- 2 S-Adenosyl-L-methionine + Precorrin 6B → 2 S-Adenosyl-L-homocysteine + CO2 + 2 H+ + Precorrin 8 in the cytosol. precorrin-6Y C5,15-methyltransferase (decarboxylating) (EC 2.1.1.132), encoded by 469608.3.peg.3109 and 469608.3.peg.3110.
- H+ + Precorrin 8 → Hydrogenobyrinate in the cytosol. precorrin-8X methylmutase (EC 5.4.99.61), encoded by 469608.3.peg.3112.
- 2 ATP + 2 L-glutamine + H2O + Hydrogenobyrinate → 2 ADP + 2 L-glutamate(1-) + H+ + Hydrogenobyrinate a,c diamide + Diphosphate in the cytosol. Hydrogenobyrinate  <=> Hydrogenobyrinate a,c diamide, encoded by 469608.3.peg.3114.
- N1-(5-Phospho-alpha-D-ribosyl)-5,6-dimethylbenzimidazole + H2O → phosphate + N1-(alpha-D-ribosyl)-5,6-dimethylbenzimidazole in the cytosol. alpha-ribazole 5-phosphate phosphatase (EC 3.1.3.73), encoded by 469608.3.peg.1770.
- 2 S-Adenosyl-L-methionine + Uroporphyrinogen III → 2 S-Adenosyl-L-homocysteine + dihydrosirohydrochlorin + H+ in the cytosol. uroporphyrinogen methyltransferase (EC 2.1.1.107), encoded by 469608.3.peg.3025 or 469608.3.peg.3849.
- S-Adenosyl-L-methionine + dihydrosirohydrochlorin → S-Adenosyl-L-homocysteine + H+ + Precorrin 3 A in the cytosol. precorrin-2 C20-methyltransferase (EC 2.1.1.130), encoded by 469608.3.peg.3103.
- Co2+ + dihydrosirohydrochlorin → cobalt-precorrin 2 + 3 H+ in the cytosol. sirohydrochlorin cobaltochelatase (EC 4.99.1.3), encoded by 469608.3.peg.3025 or 469608.3.peg.3849.
- S-Adenosyl-L-methionine + cobalt-precorrin 2 → S-Adenosyl-L-homocysteine + cobalt-precorrin 3 + H+ in the cytosol. precorrin-2 C20-methyltransferase (EC 2.1.1.151), encoded by 469608.3.peg.3103.
- S-Adenosyl-L-methionine + cobalt-precorrin 3 → S-Adenosyl-L-homocysteine + cobalt-precorrin 4 in the cytosol. precorrin-3B C17-methyltransferase (EC 2.1.1.131), encoded by 469608.3.peg.3106.
- S-Adenosyl-L-methionine + cobalt-precorrin 4 → S-Adenosyl-L-homocysteine + cobalt-precorrin 5 + H+ in the cytosol. precorrin-4 C11-methyltransferase (EC 2.1.1.133), encoded by 469608.3.peg.3108.
- S-Adenosyl-L-methionine + cobalt-precorrin 5 + H2O → acetaldehyde + S-Adenosyl-L-homocysteine + cobalt-precorrin 6 + H+ in the cytosol. precorrin-5 C1-methyltransferase (EC 2.1.1.-), encoded by 469608.3.peg.3107.
- cobalt-precorrin 6 + H+ + NADPH → cobalt-dihydro-precorrin 6 + NADP+ in the cytosol. precorrin-6A reductase (EC 1.3.1.54), encoded by 469608.3.peg.3105.
- 2 S-Adenosyl-L-methionine + cobalt-dihydro-precorrin 6 → 2 S-Adenosyl-L-homocysteine + CO2 + cobalt-precorrin 8 + H+ in the cytosol. precorrin-6Y C5,15-methyltransferase (decarboxylating) (EC 2.1.1.132), encoded by 469608.3.peg.3110.
- cobalt-precorrin 8 ⇌ Cobyrinate in the cytosol. precorrin-8X methylmutase (EC 5.4.99.60), encoded by 469608.3.peg.3112.
- 2 ATP + Cobyrinate + 2 L-glutamine + H2O → 2 ADP + Cob(II)yrinate a,c diamide + 2 L-glutamate(1-) + H+ + Diphosphate in the cytosol. Cob(II)yrinate a,c-diamide synthase (glutamine-hydrolysing), encoded by 469608.3.peg.3114.
- 2 Cob(II)yrinate a,c diamide + NADH → 2 Cob(I)yrinate a,c diamide + H+ + NAD+ in the cytosol. cob(II)yrinic acid a,c-diamide reductase, encoded by 469608.3.peg.3114.
- ATP + Cob(I)yrinate a,c diamide + H+ → Adenosyl cobyrinate diamide + triphosphate(5-) in the cytosol. cob(I)yrinic acid a,c-diamide adenosyltransferase (EC 2.5.1.17), encoded by 469608.3.peg.3129 or 469608.3.peg.3407 or 469608.3.peg.4771.
- Adenosyl cobyrinate diamide + 4 ATP + 4 L-glutamine + 4 H2O → adenosyl-cobyric acid + 4 ADP + 4 L-glutamate(1-) + 4 H+ + 4 phosphate in the cytosol. adenosylcobyric acid synthase (glutamine-hydrolysing) (EC 6.3.5.10), encoded by 469608.3.peg.3098.
- adenosyl-cobyric acid + 1-Aminopropan-2-ol + ATP → Adenosyl cobinamide + ADP + H+ + phosphate in the cytosol. adenosylcobinamide-phosphate synthase (EC 6.3.1.10), encoded by 469608.3.peg.3113.
- dihydrosirohydrochlorin + NAD+ → H+ + NADH + sirohydrochlorin in the cytosol. sirohydrochlorin dehydrogenase (NAD) (EC 1.3.1.76), encoded by 469608.3.peg.3025 or 469608.3.peg.3025 or 469608.3.peg.3849 or 469608.3.peg.3849.
- Co2+ + sirohydrochlorin → cobalt-precorrin 2 + H+ in the cytosol. sirohydrochlorin cobaltochelatase, irreversible, encoded by 469608.3.peg.3104.
- Fe2+ + sirohydrochlorin → 3 H+ + Siroheme in the cytosol. sirohydrochlorin ferrochelatase (EC 4.99.1.4), encoded by 469608.3.peg.3025 or 469608.3.peg.3849.

Subsystem: Vitamin B12 metabolism